Fructose and mannose metabolism in Prevotella nigrescens
Subsystem of 28133.90 (emmamglass/Bacterial_Pathogens_GENRE_Database), a genome-scale metabolic model of Prevotella nigrescens. It holds 11 reactions and 16 genes.
The model file names no subsystems; reactions are grouped by the subsystem or pathway that their identifiers have in BiGG, VMH, KEGG or MetaCyc, so a group may be only a fragment of its pathway.
The model names genes by KEGG entries, such as pit:PIN17_A0702. These are probably homologs, not this organism's own genes.

1. Mannose-1-Phosphate Guanylyltransferase, EC 2.7.7.13
   D-Mannose1-phosphate + GTP => PPi + GDP-mannose  (cytosol)
   Genes: pit:PIN17_A0702 or pit:PIN17_A1440 or pet:PEIBARAKI_6548 or ful:C4N20_04100

2. GDP-D-mannose 4,6-dehydratase, EC 4.2.1.47
   GDP-mannose => GDP-4-dehydro-D-rhamnose + H2O  (cytosol)
   Genes: pit:PIN17_A1441

3. GDP-L-fucose synthase, EC 1.1.1.271
   NADPH + H+ + GDP-4-dehydro-D-rhamnose <=> GDP-L-fucose + NADP  (cytosol)
   Genes: pit:PIN17_A1544

4. beta-D-mannan hydrolases, EC 3.2.1.25
   1,4-beta-D-Mannan + H2O <=> 2 beta-D-Mannose  (cytosol)
   Genes: scx:AS200_38935

5. D-Mannose 6-phosphate 1,6-phosphomutase, EC 5.4.2.8
   D-Mannose1-phosphate <=> D-mannose-6-phosphate  (cytosol)
   Genes: pit:PIN17_0458 or lmf:LMOf2365_1901

6. D-mannose-6-phosphate aldose-ketose-isomerase, EC 5.3.1.8
   D-mannose-6-phosphate <=> 6-O-phosphonato-beta-D-fructofuranose  (cytosol)
   Genes: lmol:LMOL312_2125 or pit:PIN17_A1239

7. Diphosphate:Beta-D-Fructose-6-Phosphate 1-Phosphotransferase, EC 2.7.1.90
   6-O-phosphonato-beta-D-fructofuranose + PPi <=> 1,6-di-O-phosphonato-beta-D-fructofuranose + Phosphate + H+  (cytosol)
   Genes: pit:PIN17_A1389

8. ATP:D-fructose 6-phosphotransferase, EC 2.7.1.1, 2.7.1.4
   D-Fructose + ATP <=> ADP + H+ + 6-O-phosphonato-beta-D-fructofuranose  (cytosol)
   Genes: pit:PIN17_A0136

9. beta-D-Fructan fructohydrolase, EC 3.2.1.80
   Levan + H2O <=> D-Fructose  (cytosol)
   Genes: pit:PIN17_A0134

10. D-Allose-6-Phosphate Aldose-Ketose-Isomerase, EC 5.3.1.-
   D-Allose 6-phosphate <=> Allulose 6-phosphate  (cytosol)
   Genes: pit:PIN17_A1359

11. D-Fructose 1-phosphate D-glyceraldehyde-3-phosphate-lyase, EC 4.1.2.13
   D-fructose-1-phosphate <=> D-Glyceraldehyde + Glycerone-phosphate  (cytosol)
   Genes: pit:PIN17_A1057

Genes: pit:PIN17_A1441, pit:PIN17_A0702, pit:PIN17_A1440, pet:PEIBARAKI_6548, ful:C4N20_04100, pit:PIN17_A1389, scx:AS200_38935, pit:PIN17_0458, lmf:LMOf2365_1901, pit:PIN17_A0136, pit:PIN17_A0134, pit:PIN17_A1359, pit:PIN17_A1057, lmol:LMOL312_2125, pit:PIN17_A1239, pit:PIN17_A1544